ATP-driven transport in an organism or community that the file does not name
Subsystem of SRR9205933.asm1 (Gibbons-Lab/2021_microbiome_course_data), a genome-scale metabolic model of an organism or community that the file does not name. It holds 10 reactions and 6 genes.
The model file names no subsystems; reactions are grouped by the subsystem or pathway that their identifiers have in BiGG, VMH, KEGG or MetaCyc, so a group may be only a fragment of its pathway.

reaction | equation | compartment | EC | gene rule | PMID
L-arginine transport via ABC system | L-Arginine [extracellular space] + ATP [cytosol] + H2O [cytosol] → ADP [cytosol] + L-Arginine [cytosol] + H+ [cytosol] + Phosphate [cytosol] | several | 3.6.3.21 | k141_41_37 or k141_5_6 or k141_62_14 or k141_69_97 | -
L-asparagine transport via ABC system | L-Asparagine [extracellular space] + ATP [cytosol] + H2O [cytosol] → ADP [cytosol] + L-Asparagine [cytosol] + H+ [cytosol] + Phosphate [cytosol] | several | - | k141_5_6 or k141_62_14 or k141_69_97 | -
Glycine transport via ABC system | ATP [cytosol] + Glycine [extracellular space] + H2O [cytosol] → ADP [cytosol] + Glycine [cytosol] + H+ [cytosol] + Phosphate [cytosol] | several | - | k141_5_6 or k141_62_14 or k141_69_97 | -
L-lysine transport via ABC system | ATP [cytosol] + H2O [cytosol] + L-Lysine [extracellular space] → ADP [cytosol] + H+ [cytosol] + L-Lysine [cytosol] + Phosphate [cytosol] | several | 3.6.3.21 | k141_5_6 or k141_62_14 or k141_69_97 | -
NAabc | ATP [cytosol] + H2O [cytosol] + Sodium [extracellular space] → ADP [cytosol] + H+ [cytosol] + Sodium [cytosol] + Phosphate [cytosol] | several | - | k141_7_41 | -
PHEabc | ATP [cytosol] + H2O [cytosol] + L-Phenylalanine [extracellular space] → ADP [cytosol] + H+ [cytosol] + L-Phenylalanine [cytosol] + Phosphate [cytosol] | several | - | k141_5_6 or k141_62_14 or k141_69_97 | -
L-serine transport via ABC system | ATP [cytosol] + H2O [cytosol] + L-Serine [extracellular space] → ADP [cytosol] + H+ [cytosol] + Phosphate [cytosol] + L-Serine [cytosol] | several | - | k141_5_6 or k141_62_14 or k141_69_97 | -
L-threonine transport via ABC system | ATP [cytosol] + H2O [cytosol] + L-Threonine [extracellular space] → ADP [cytosol] + H+ [cytosol] + Phosphate [cytosol] + L-Threonine [cytosol] | several | - | k141_5_6 or k141_62_14 or k141_69_97 or k141_6_117 | -
TRPabc | ATP [cytosol] + H2O [cytosol] + L-Tryptophan [extracellular space] → ADP [cytosol] + H+ [cytosol] + Phosphate [cytosol] + L-Tryptophan [cytosol] | several | - | k141_5_6 or k141_62_14 or k141_69_97 | -
TYRabc | ATP [cytosol] + H2O [cytosol] + L-Tyrosine [extracellular space] → ADP [cytosol] + H+ [cytosol] + Phosphate [cytosol] + L-Tyrosine [cytosol] | several | - | k141_5_6 or k141_62_14 or k141_69_97 | -

Genes: k141_41_37, k141_5_6, k141_62_14, k141_69_97, k141_7_41, k141_6_117